# Toluene degradation - Synechococcus sp. CC9605
KEGG pathway syd00623
Organism: Synechococcus sp. CC9605 (Prokaryotes > Bacteria > Cyanobacteriota > Synechococcus)
The steps and any description are KEGG's general ones. This genome's genes are matched to them by orthology.
Class: Metabolism > Xenobiotics biodegradation and metabolism

Reactions
3-Chloro-2-methyldienelactone => 3-Chloro-2-methylmaleylacetate. 3-Chloro-2-methyldienelactone + H2O <=> 3-Chloro-2-methylmaleylacetate (R09220, EC 3.1.1.45). Catalysed by carboxymethylenebutenolidase: Syncc9605_0084.
2-Chloro-5-methyl-cis-dienelactone => 2-Chloro-5-methylmaleylacetate. 2-Chloro-5-methyl-cis-dienelactone + H2O <=> 2-Chloro-5-methylmaleylacetate (R09222, EC 3.1.1.45). Catalysed by carboxymethylenebutenolidase: Syncc9605_0084.
